iSR432 (desmondlun/MOST): branched-chain amino acids
Organism: an organism or community that the file does not name
14 reactions.

- 3-Carboxy-2-hydroxy-4-methylpentanoate + NAD+ => 3-Carboxy-4-methyl-2-oxopentanoate + H+ + NADH in the cytosol. _3-isopropylmalatedehydrogenase (EC 1.1.1.85), no gene assigned.
- 3-Carboxy-4-methyl-2-oxopentanoate + H+ => 4-Methyl-2-oxopentanoate + CO2 in the cytosol. _2-Oxo-4-methyl-3-carboxypentanoatedecarboxylation (EC 1.1.1.85), no gene assigned.
- 4-Methyl-2-oxopentanoate + glu-L => 2-Oxoglutarate + leu-L in the cytosol. leucinetransaminase(irreversible) (EC 2.6.1.42), no gene assigned.
- 2-Oxoglutarate + val-L <=> 3-Methyl-2-oxobutanoate + glu-L in the cytosol. valinetransaminase (EC 2.6.1.42), no gene assigned.
- 3-Methyl-2-oxobutanoate + Acetyl-CoA + H2O => 3-Carboxy-3-hydroxy-4-methylpentanoate + CoA + H+ in the cytosol. _2-isopropylmalatesynthase (EC 2.3.3.13), no gene assigned.
- 2-Isopropylmaleate + H2O <=> 3-Carboxy-3-hydroxy-4-methylpentanoate in the cytosol. _2-isopropylmalatehydratase (EC 4.2.1.33), no gene assigned.
- 2-Oxoglutarate + ile-L <=> (S)-3-Methyl-2-oxopentanoate + glu-L in the cytosol. isoleucinetransaminase (EC 2.6.1.42), no gene assigned.
- 2-Oxobutanoate + H+ + Pyruvate => (S)-2-Aceto-2-hydroxybutanoate + CO2 in the cytosol. _2-aceto-2-hydroxybutanoatesynthase (EC 2.2.1.6), no gene assigned.
- (S)-2-Aceto-2-hydroxybutanoate + H+ + NADPH <=> (R)-2,3-Dihydroxy-3-methylpentanoate + NADP+ in the cytosol. ketol-acidreductoisomerase(2-Acetolactate) (EC 1.1.1.86), no gene assigned.
- (R)-2,3-Dihydroxy-3-methylpentanoate => (S)-3-Methyl-2-oxopentanoate + H2O in the cytosol. Dihydroxy-aciddehydratase(2,3-dihydroxy-3-methylpentanoate) (EC 4.2.1.9), no gene assigned.
- H+ + 2 Pyruvate => (S)-2-Acetolactate + CO2 in the cytosol. acetolactatesynthase (EC 2.2.1.6), no gene assigned.
- (R)-2,3-Dihydroxy-3-methylbutanoate + NADP+ <=> (S)-2-Acetolactate + H+ + NADPH in the cytosol. ketol-acidreductoisomerase(2,3-dihydroxy-3-methylbutanoate) (EC 1.1.1.86), no gene assigned.
- 3-Carboxy-2-hydroxy-4-methylpentanoate <=> 2-Isopropylmaleate + H2O in the cytosol. _3-isopropylmalatedehydratase (EC 4.2.1.33), no gene assigned.
- (R)-2,3-Dihydroxy-3-methylbutanoate => 3-Methyl-2-oxobutanoate + H2O in the cytosol. dihydroxy-aciddehydratase(2,3-dihydroxy-3-methylbutanoate) (EC 4.2.1.9), no gene assigned.